A KEGG organism pathway
Organism: Corynebacterium pseudotuberculosis CIP 52.97 (Prokaryotes > Bacteria > Actinomycetota > Corynebacterium)
Genes are placed on KEGG's reference pathway by orthology. The organism may not use every step.

Genes
  CPCIP5297_02465: NADP-dependent isocitrate dehydrogenase [K00031; EC 1.1.1.42]
  CPCIP5297_01375: AMP-binding protein [K01897; EC 6.2.1.3]
  CPCIP5297_07850: AMP-binding protein [K01897; EC 6.2.1.3]
  CPCIP5297_02880: NUDIX domain-containing protein [K03426; EC 3.6.1.22]
  CPCIP5297_00985: catalase [K03781; EC 1.11.1.6]
  CPCIP5297_10310: superoxide dismutase [K04564; EC 1.15.1.1]
  CPCIP5297_03205: superoxide dismutase family protein [K04565; EC 1.15.1.1]

Name of this pathway: Peroxisome - Corynebacterium pseudotuberculosis CIP 52.97
KEGG pathway coi04146
Class: Cellular Processes > Transport and catabolism

Peroxisomes are essential organelles that play a key role in redox signalling and lipid homeostasis. They contribute to many crucial metabolic processes such as fatty acid oxidation, biosynthesis of ether lipids and free radical detoxification. The biogenesis of peroxisomes starts with the early peroxins PEX3, PEX16 and PEX19 and proceeds via several steps. The import of membrane proteins into peroxisomes needs PEX19 for recognition, targeting and insertion via docking at PEX3. Matrix proteins in the cytosol are recognized by peroxisomal targeting signals (PTS) and transported to the docking complex at the peroxisomal membrane. Peroxisomes' deficiencies lead to severe and often fatal inherited peroxisomal disorders (PD). PDs are usually classified in two groups. The first group is disorders of peroxisome biogenesis which include Zellweger syndrome, and the second group is single peroxisomal enzyme deficiencies.
